NT5074 (franciscozorrilla/melanie_screen_GEMs): Tyrosine, Tryptophan, and Phenylalanine Metabolism
Organism: an organism or community that the file does not name
22 reactions and 25 genes.
The model file names no subsystems; reactions are grouped by the subsystem or pathway that their identifiers have in BiGG, VMH, KEGG or MetaCyc, so a group may be only a fragment of its pathway.

reaction | equation | compartment | EC | gene rule | PMID
DDPA: 3-deoxy-D-arabino-heptulosonate 7-phosphate synthetase | D-Erythrose 4-phosphate + H2O + Phosphoenolpyruvate → 2-Dehydro-3-deoxy-D-arabino-heptonate 7-phosphate + Phosphate | cytosol | 2.5.1.54 | NZ_CP050956_1_3858 | -
DHQS: 3-dehydroquinate synthase | 2-Dehydro-3-deoxy-D-arabino-heptonate 7-phosphate → 3-Dehydroquinate + Phosphate | cytosol | 4.2.3.4 | NZ_CP050956_1_1014 or NZ_CP050956_1_1292 | -
DHQTi: 3-dehydroquinate dehydratase, irreversible | 3-Dehydroquinate → 3-Dehydroshikimate + H2O | cytosol | 4.2.1.10 | NZ_CP050956_1_1763 | -
SHK3Dr: Shikimate dehydrogenase | 3-Dehydroshikimate + H+ + NADPH ⇌ NADP+ + Shikimate | cytosol | 1.1.1.282 | NZ_CP050956_1_338 | -
SHKK: Shikimate kinase | ATP + Shikimate → ADP + H+ + Shikimate 5-phosphate | cytosol | 2.7.1.71 | NZ_CP050956_1_1292 | -
PSCVT: 3-phosphoshikimate 1-carboxyvinyltransferase | Phosphoenolpyruvate + Shikimate 5-phosphate ⇌ 5-O-(1-Carboxyvinyl)-3-phosphoshikimate + Phosphate | cytosol | 2.5.1.19 | NZ_CP050956_1_1628 | -
CHORS: Chorismate synthase | 5-O-(1-Carboxyvinyl)-3-phosphoshikimate → Chorismate + Phosphate | cytosol | 4.2.3.5 | NZ_CP050956_1_465 | -
ANS: Anthranilate synthase | Chorismate + L-Glutamine → Anthranilate + L-Glutamate + H+ + Pyruvate | cytosol | 4.1.3.27 | NZ_CP050956_1_2083 or NZ_CP050956_1_3139 or NZ_CP050956_1_3141 or (NZ_CP050956_1_3140 and NZ_CP050956_1_3141) | -
ANPRT: Anthranilate phosphoribosyltransferase | Anthranilate + 5-Phospho-alpha-D-ribose 1-diphosphate → Diphosphate + N-(5-Phospho-D-ribosyl)anthranilate | cytosol | 2.4.2.18 | NZ_CP050956_1_3139 or NZ_CP050956_1_3141 | -
PRAIi: Phosphoribosylanthranilate isomerase (irreversible) | N-(5-Phospho-D-ribosyl)anthranilate → 1-(2-Carboxyphenylamino)-1-deoxy-D-ribulose 5-phosphate | cytosol | 5.3.1.24 | NZ_CP050956_1_3137 | -
IGPS: Indole-3-glycerol-phosphate synthase | 1-(2-Carboxyphenylamino)-1-deoxy-D-ribulose 5-phosphate + H+ → C'-(3-Indolyl)-glycerol 3-phosphate + CO2 + H2O | cytosol | 4.1.1.48 | NZ_CP050956_1_3138 | -
TRPS1: Tryptophan synthase (indoleglycerol phosphate) | C'-(3-Indolyl)-glycerol 3-phosphate + L-Serine → Glyceraldehyde 3-phosphate + H2O + L-Tryptophan | cytosol | 4.2.1.20 | NZ_CP050956_1_3136 or NZ_CP050956_1_3142 or (NZ_CP050956_1_1725 and NZ_CP050956_1_3136) or (NZ_CP050956_1_1725 and NZ_CP050956_1_3142) or (NZ_CP050956_1_3136 and NZ_CP050956_1_3142) | -
TRPS3: Tryptophan synthase (indoleglycerol phosphate) | C'-(3-Indolyl)-glycerol 3-phosphate → Glyceraldehyde 3-phosphate + Indole | cytosol | 4.2.1.20 | NZ_CP050956_1_3136 | -
TRPS2: Tryptophan synthase (indole) | Indole + L-Serine → H2O + L-Tryptophan | cytosol | 4.2.1.20 | NZ_CP050956_1_1725 or NZ_CP050956_1_3142 | -
PHETA1: Phenylalanine transaminase | 2-Oxoglutarate + L-Phenylalanine ⇌ L-Glutamate + Phenylpyruvate | cytosol | 2.6.1.9 | NZ_CP050956_1_2010 or NZ_CP050956_1_2849 or NZ_CP050956_1_3712 or NZ_CP050956_1_3857 | -
TYRTA: Tyrosine transaminase | 2-Oxoglutarate + L-Tyrosine ⇌ 3-(4-Hydroxyphenyl)pyruvate + L-Glutamate | cytosol | 2.6.1.1, 2.6.1.5, 2.6.1.57 | NZ_CP050956_1_2010 or NZ_CP050956_1_2849 or NZ_CP050956_1_3857 | -
IOR3b: Indolepyruvate ferredoxin oxidoreductase (hydroxyphenylpyvurate) | 3-(4-Hydroxyphenyl)pyruvate + CoA + Ferredoxin (oxidized form 4:2) ⇌ CO2 + H+ + 4 Hydroxyphenylacetyl CoA C29H42N7O18P3S + Ferredoxin (reduced form 4:2) | cytosol | - | NZ_CP050956_1_146 or (NZ_CP050956_1_3879 and NZ_CP050956_1_3881 and NZ_CP050956_1_3882) | -
IOR2b: Indolepyruvate ferredoxin oxidoreductase (phenylpyvurate) | CoA + Phenylpyruvate + Ferredoxin (oxidized form 4:2) ⇌ CO2 + H+ + Phenylacetyl-CoA + Ferredoxin (reduced form 4:2) | cytosol | - | NZ_CP050956_1_146 or (NZ_CP050956_1_3879 and NZ_CP050956_1_3881 and NZ_CP050956_1_3882) | -
IORb: Indolepyruvate ferredoxin oxidoreductase | CoA + Indolepyruvate + Ferredoxin (oxidized form 4:2) ⇌ CO2 + H+ + Ferredoxin (reduced form 4:2) + S-2-(indol-3-yl)acetyl-CoA | cytosol | - | NZ_CP050956_1_146 or (NZ_CP050956_1_3879 and NZ_CP050956_1_3881 and NZ_CP050956_1_3882) | -
CHORM: Chorismate mutase | Chorismate → Prephenate | cytosol | 5.4.99.5 | NZ_CP050956_1_3856 or NZ_CP050956_1_3858 | -
PPNDH: Prephenate dehydratase | H+ + Prephenate → CO2 + H2O + Phenylpyruvate | cytosol | 4.2.1.91 | NZ_CP050956_1_3856 | -
INDPYRD: Indole 3 pyruvate decarboxylase | H+ + Indolepyruvate ⇌ CO2 + Indole 3 acetaldehyde | cytosol | 4.1.1.74 | - | -